phenylpropanoid biosynthesis in an organism or community that the file does not name
Subsystem of filtered-Reactions.tbl (DriesClose/Validation-PaRMMoSaHN), a genome-scale metabolic model of an organism or community that the file does not name. It holds 9 reactions and 2 genes.

- H+ + NADPH + 4-Coumaroyl-CoA <-> NADP + CoA + p-Coumaraldehyde in the cytosol. 4-Hydroxycinnamyl aldehyde:NADP+ oxidoreductase (CoA-hydroxycinnamoylating) (EC 1.2.1.44), encoded by MAHDIM_08260.
- NADP + CoA + Caffeyl aldehyde <-> H+ + NADPH + Caffeoyl-CoA in the cytosol. Caffeic aldehyde:NADP+ oxidoreductase (CoA-caffeoylating) (EC 1.2.1.44), encoded by MAHDIM_08260.
- S-Adenosyl-L-methionine + Caffeoyl-CoA <-> H+ + S-Adenosyl-homocysteine + Feruloyl-CoA in the cytosol. S-Adenosyl-L-methionine:caffeoyl-CoA 3-O-methyltransferase (EC 2.1.1.104), encoded by MAHDIM_09730. KEGG R01942; MetaNetX MNXR107243.
- S-Adenosyl-L-methionine + 5-Hydroxyferuloyl-CoA <-> 2 H+ + S-Adenosyl-homocysteine + Sinapoyl-CoA in the cytosol. S-adenosyl-L-methionine:caffeoyl-CoA 3-O-methyltransferase (EC 2.1.1.104), encoded by MAHDIM_09730. KEGG R06578; MetaNetX MNXR110365.
- H+ + NADPH + Sinapoyl-CoA <-> NADP + CoA + Sinapaldehyde in the cytosol. sinapoyl aldehyde:NADP+ oxidoreductase (CoA-sinapoylating) (EC 1.2.1.44), encoded by MAHDIM_08260. KEGG R02220; MetaNetX MNXR107385.
- NADP + CoA + Ferulaldehyde <-> H+ + NADPH + Feruloyl-CoA in the cytosol. Coniferyl aldehyde:NADP+ oxidoreductase (CoA-feruloylating) (EC 1.2.1.44), encoded by MAHDIM_08260. KEGG R02193; MetaNetX MNXR107366.
- ATP + CoA + Ferulate -> PPi + H+ + AMP + Feruloyl-CoA in the cytosol. Ferulate:CoA ligase (AMP-forming) (EC 6.2.1.34), no gene assigned. KEGG R02194; MetaNetX MNXR99582.
- NADP + CoA + Cinnamaldehyde <-> H+ + NADPH + Cinnamoyl-CoA in the cytosol. cinnamaldehyde:NADP+ oxidoreductase (CoA-cinnamoylating) (EC 1.2.1.44), encoded by MAHDIM_08260. KEGG R02506; MetaNetX MNXR107551.
- NADPH + 5-Hydroxyferuloyl-CoA <-> NADP + CoA + 5-Hydroxyconiferaldehyde in the cytosol. cinnamaldehyde:NADP+ oxidoreductase (CoA-cinnamoylating) (EC 1.2.1.44), encoded by MAHDIM_08260. KEGG R06569; MetaNetX MNXR110356.

Genes: MAHDIM_08260, MAHDIM_09730